One subsystem of AGORA2 Staphylococcus epidermidis NIH04008, a genome-scale metabolic model of Staphylococcus epidermidis NIH04008, version 2.01: 3 reactions and 3 genes.

1. D-arabino-3-Hexulose 6-phosphate formaldehyde-lyase, EC 4.1.2.43
   formaldehyde + D-ribulose 5-phosphate(2-) <=> D-arabino-6-Phospho-hex-3-ulose  (cytosol)
   Genes: HMPREF9972_RS06315

2. 6-phospho-3-hexuloisomerase, EC 5.3.1.27
   D-arabino-6-Phospho-hex-3-ulose <=> D-Fructose 6-phosphate  (cytosol)
   Genes: HMPREF9972_RS06310

3. 5,10-Methylenetetrahydromethanopterin: NADP+ Oxidoreductase
   5,10-Methylenetetrahydromethanopterin + NADP+ <=> 5,10-Methenyl-5,6,7,8-tetrahydromethanopterin + NADPH  (cytosol)
   Genes: WP_002438089.1

Genes: HMPREF9972_RS06310, HMPREF9972_RS06315, WP_002438089.1

Subsystem: Methane metabolism